# Biosynthesis of secondary metabolites - Mangifera indica (mango) (part 1 of 6)
KEGG pathway minc01110
Organism: Mangifera indica (mango) (Eukaryotes > Plants > Eudicots > Sumac family)
Genes are placed on KEGG's reference pathway by orthology. The organism may not use every step.
Class: Pathway map

Phytosterol biosynthesis, squalene 2,3-epoxide => campesterol/sitosterol (module M00917, complete in this genome):
(1) (S)-2,3-Epoxysqualene <=> Cycloartenol (R03200, EC 5.4.99.8). Catalysed by cycloartenol synthase: 123194145, 123194708, 123194709, 123195062, 123199591, 123199601, 123209409, 123217357.
(2) Cycloartenol <=> 24-Methylidenecycloartanol. Cycloartenol + S-Adenosyl-L-methionine <=> 24-Methylidenecycloartanol + S-Adenosyl-L-homocysteine (R07481, EC 2.1.1.41). Catalysed by sterol 24-C-methyltransferase: 123197557, 123214703, 123216668, 123216669, 123216670.
(3) 24-Methylidenecycloartanol <=> 3beta-Hydroxy-4beta,14alpha-dimethyl-9beta,19-cyclo-5alpha-ergost-24(24(1))-en-4alpha-carboxylate. 24-Methylidenecycloartanol + 6 Ferrocytochrome b5 + 3 Oxygen + 6 H+ <=> 3beta-Hydroxy-4beta,14alpha-dimethyl-9beta,19-cyclo-5alpha-ergost-24(24(1))-en-4alpha-carboxylate + 6 Ferricytochrome b5 + 4 H2O (R12377, EC 1.14.18.10). Catalysed by plant 4,4-dimethylsterol C-4alpha-methyl-monooxygenase: 123204022, 123210056.
(4) 3beta-Hydroxy-4beta,14alpha-dimethyl-9beta,19-cyclo-5alpha-ergost-24(24(1))-en-4alpha-carboxylate <=> Cycloeucalenone. 3beta-Hydroxy-4beta,14alpha-dimethyl-9beta,19-cyclo-5alpha-ergost-24(24(1))-en-4alpha-carboxylate + NAD+ <=> Cycloeucalenone + NADH + CO2 + H+ (R12371, EC 1.1.1.418). Catalysed by plant 3beta-hydroxysteroid-4alpha-carboxylate 3-dehydrogenase: 123194436, 123206420, 123221140.
(5) Cycloeucalenone <=> Cycloeucalenol. Reaction R12399. No gene is listed for this step.
(6) Cycloeucalenol <=> Obtusifoliol (R03775, EC 5.5.1.9). Catalysed by cycloeucalenol cycloisomerase: 123210580.
(7) Obtusifoliol <=> 4alpha-Methyl-5alpha-ergosta-8,14,24(28)-trien-3beta-ol. Obtusifoliol + 3 [Reduced NADPH---hemoprotein reductase] + 3 Oxygen <=> 4alpha-Methyl-5alpha-ergosta-8,14,24(28)-trien-3beta-ol + Formate + 3 [Oxidized NADPH---hemoprotein reductase] + 4 H2O (R05731, EC 1.14.14.154). Catalysed by sterol 14alpha-demethylase: 123193412, 123193486.
(8) 4alpha-Methyl-5alpha-ergosta-8,14,24(28)-trien-3beta-ol <=> 4alpha-Methylfecosterol. 4alpha-Methyl-5alpha-ergosta-8,14,24(28)-trien-3beta-ol + NADPH + H+ <=> 4alpha-Methylfecosterol + NADP+ (R07483, EC 1.3.1.70). Catalysed by Delta14-sterol reductase: 123209767.
(9) 4alpha-Methylfecosterol <=> 24-Methylenelophenol (R07484, EC 5.3.3.5). Catalysed by cholestenol Delta-isomerase: 123193727.
(10) 24-Methylenelophenol <=> 24-Ethylidenelophenol. S-Adenosyl-L-methionine + 24-Methylenelophenol <=> S-Adenosyl-L-homocysteine + 24-Ethylidenelophenol (R05776, EC 2.1.1.143). Catalysed by 24-methylenesterol C-methyltransferase: 123202644, 123207086, 123229864.
(11) 24-Ethylidenelophenol <=> 4alpha-Carboxy-stigmasta-7,24(24(1))-dien-3beta-ol. 24-Ethylidenelophenol + 6 Ferrocytochrome b5 + 3 Oxygen + 6 H+ <=> 4alpha-Carboxy-stigmasta-7,24(24(1))-dien-3beta-ol + 6 Ferricytochrome b5 + 4 H2O (R12379, EC 1.14.18.11). Catalysed by plant 4alpha-monomethylsterol monooxygenase: 123208340, 123224689.
(12) 4alpha-Carboxy-stigmasta-7,24(24(1))-dien-3beta-ol <=> Avenastenone. 4alpha-Carboxy-stigmasta-7,24(24(1))-dien-3beta-ol + NAD+ <=> Avenastenone + NADH + CO2 + H+ (R12376, EC 1.1.1.418). Catalysed by plant 3beta-hydroxysteroid-4alpha-carboxylate 3-dehydrogenase: 123194436, 123206420, 123221140.
(13) Avenastenone <=> Delta7-Avenasterol. Reaction R12401. No gene is listed for this step.
(14) Delta7-Avenasterol <=> 5-Dehydroavenasterol. Delta7-Avenasterol + 2 Ferrocytochrome b5 + Oxygen + 2 H+ <=> 5-Dehydroavenasterol + 2 Ferricytochrome b5 + 2 H2O (R07486, EC 1.14.19.20). Catalysed by Delta7-sterol 5-desaturase: 123197378, 123226134.
(15) 5-Dehydroavenasterol <=> Isofucosterol (R07487, EC 1.3.1.21). Catalysed by 7-dehydrocholesterol reductase: 123218708.
(16) Isofucosterol <=> beta-Sitosterol. Isofucosterol + NADPH + H+ <=> beta-Sitosterol + NADP+ (R07488, EC 1.3.1.-). Catalysed by Delta24-sterol reductase: 123214529.
(17) From the product of step 9: 24-Methylenelophenol <=> 3beta-Hydroxyergosta-7,24(24(1))-dien-4alpha-carboxylate. 24-Methylenelophenol + 6 Ferrocytochrome b5 + 3 Oxygen + 6 H+ <=> 3beta-Hydroxyergosta-7,24(24(1))-dien-4alpha-carboxylate + 6 Ferricytochrome b5 + 4 H2O (R12378, EC 1.14.18.11). Catalysed by plant 4alpha-monomethylsterol monooxygenase: 123208340, 123224689.
(18) 3beta-Hydroxyergosta-7,24(24(1))-dien-4alpha-carboxylate <=> Episterone. 3beta-Hydroxyergosta-7,24(24(1))-dien-4alpha-carboxylate + NAD+ <=> Episterone + NADH + CO2 + H+ (R12375, EC 1.1.1.418). Catalysed by plant 3beta-hydroxysteroid-4alpha-carboxylate 3-dehydrogenase: 123194436, 123206420, 123221140.
(19) Episterone <=> Episterol. Reaction R12400. No gene is listed for this step.
(20) Episterol <=> 5-Dehydroepisterol. Episterol + 2 Ferrocytochrome b5 + Oxygen + 2 H+ <=> 5-Dehydroepisterol + 2 Ferricytochrome b5 + 2 H2O (R07491, EC 1.14.19.20). Catalysed by Delta7-sterol 5-desaturase: 123197378, 123226134.
(21) 5-Dehydroepisterol <=> 24-Methylenecholesterol (R07492, EC 1.3.1.21). Catalysed by 7-dehydrocholesterol reductase: 123218708.
(22) 24-Methylenecholesterol <=> Campesterol. 24-Methylenecholesterol + NADPH + H+ <=> Campesterol + NADP+ (R07493, EC 1.3.1.-). Catalysed by Delta24-sterol reductase: 123214529.

Jasmonic acid biosynthesis (module M00113, complete in this genome):
(1) (9Z,12Z,15Z)-Octadecatrienoic acid <=> 13(S)-HPOT. (9Z,12Z,15Z)-Octadecatrienoic acid + Oxygen <=> 13(S)-HPOT (R07869, EC 1.13.11.12). Catalysed by lipoxygenase: 123195906, 123199278, 123205647, 123212173, 123213756, 123219356, 123224787.
(2) 13(S)-HPOT <=> (9Z,15Z)-(13S)-12,13-Epoxyoctadeca-9,11,15-trienoic acid. 13(S)-HPOT <=> (9Z,15Z)-(13S)-12,13-Epoxyoctadeca-9,11,15-trienoic acid + H2O (R07863, EC 4.2.1.92). Catalysed by hydroperoxide dehydratase: 123203093, 123229581.
(3) (9Z,15Z)-(13S)-12,13-Epoxyoctadeca-9,11,15-trienoic acid <=> (9S,13S,15Z)-12-Oxophyto-10,15-dienoate (R03402, EC 5.3.99.6). Catalysed by allene oxide cyclase: 123197606, 123213654, 123215880.
(4) (9S,13S,15Z)-12-Oxophyto-10,15-dienoate <=> (9S,13S,15Z)-12-Oxo-10,11-dihydrophyto-15-enoate. (9S,13S,15Z)-12-Oxo-10,11-dihydrophyto-15-enoate + NADP+ <=> (9S,13S,15Z)-12-Oxophyto-10,15-dienoate + NADPH + H+ (R03401, EC 1.3.1.42). Catalysed by 12-oxophytodienoic acid reductase: 123200708, 123203086, 123228867, 123228899, 123229110, 123229569, 123229570, 123229571, 123230005, 123230006, 123230183, 123230184.
(5) (9S,13S,15Z)-12-Oxo-10,11-dihydrophyto-15-enoate <=> OPC8-CoA. ATP + (9S,13S,15Z)-12-Oxo-10,11-dihydrophyto-15-enoate + CoA <=> AMP + Diphosphate + OPC8-CoA (R07887, EC 6.2.1.-). Catalysed by OPC-8:0 CoA ligase 1: 123229738.
(6) OPC8-CoA <=> trans-2-Enoyl-OPC8-CoA. OPC8-CoA + FAD <=> trans-2-Enoyl-OPC8-CoA + FADH2 (R07888, EC 1.3.3.6). Catalysed by acyl-CoA oxidase: 123196764, 123197023, 123199065, 123211250, 123228072.
(7) trans-2-Enoyl-OPC8-CoA <=> 3-Oxo-OPC8-CoA. 3-Hydroxy-OPC8-CoA <=> trans-2-Enoyl-OPC8-CoA + H2O (R07889, EC 4.2.1.17). Catalysed by enoyl-CoA hydratase/3-hydroxyacyl-CoA dehydrogenase: 123200342, 123206803, 123211856, 123221025, 123221562. Alternatively: 3-Hydroxy-OPC8-CoA + NAD+ <=> 3-Oxo-OPC8-CoA + NADH + H+ (R07890, EC 1.1.1.211, 1.1.1.35). Catalysed by enoyl-CoA hydratase/3-hydroxyacyl-CoA dehydrogenase: 123200342, 123206803, 123211856, 123221025, 123221562.
(8) 3-Oxo-OPC8-CoA <=> OPC6-CoA. OPC6-CoA + Acetyl-CoA <=> CoA + 3-Oxo-OPC8-CoA (R07891, EC 2.3.1.16). Catalysed by acetyl-CoA acyltransferase 1: 123215484, 123220748.
(9) OPC6-CoA <=> trans-2-Enoyl-OPC6-CoA. OPC6-CoA + FAD <=> trans-2-Enoyl-OPC6-CoA + FADH2 (R07892, EC 1.3.3.6). Catalysed by acyl-CoA oxidase: 123196764, 123197023, 123199065, 123211250, 123228072.
(10) trans-2-Enoyl-OPC6-CoA <=> 3-Oxo-OPC6-CoA. 3-Hydroxy-OPC6-CoA <=> trans-2-Enoyl-OPC6-CoA + H2O (R07893, EC 4.2.1.17). Catalysed by enoyl-CoA hydratase/3-hydroxyacyl-CoA dehydrogenase: 123200342, 123206803, 123211856, 123221025, 123221562. Alternatively: 3-Hydroxy-OPC6-CoA + NAD+ <=> 3-Oxo-OPC6-CoA + NADH + H+ (R07894, EC 1.1.1.211, 1.1.1.35). Catalysed by enoyl-CoA hydratase/3-hydroxyacyl-CoA dehydrogenase: 123200342, 123206803, 123211856, 123221025, 123221562.
(11) 3-Oxo-OPC6-CoA <=> OPC4-CoA. OPC4-CoA + Acetyl-CoA <=> CoA + 3-Oxo-OPC6-CoA (R07895, EC 2.3.1.16). Catalysed by acetyl-CoA acyltransferase 1: 123215484, 123220748.
(12) OPC4-CoA <=> trans-2-Enoyl-OPC4-CoA. OPC4-CoA + FAD <=> trans-2-Enoyl-OPC4-CoA + FADH2 (R07896, EC 1.3.3.6). Catalysed by acyl-CoA oxidase: 123196764, 123197023, 123199065, 123211250, 123228072.
(13) trans-2-Enoyl-OPC4-CoA <=> 3-Oxo-OPC4-CoA. 3-Hydroxy-OPC4-CoA <=> trans-2-Enoyl-OPC4-CoA + H2O (R07897, EC 4.2.1.17). Catalysed by enoyl-CoA hydratase/3-hydroxyacyl-CoA dehydrogenase: 123200342, 123206803, 123211856, 123221025, 123221562. Alternatively: 3-Hydroxy-OPC4-CoA + NAD+ <=> 3-Oxo-OPC4-CoA + NADH + H+ (R07898, EC 1.1.1.211, 1.1.1.35). Catalysed by enoyl-CoA hydratase/3-hydroxyacyl-CoA dehydrogenase: 123200342, 123206803, 123211856, 123221025, 123221562.
(14) 3-Oxo-OPC4-CoA <=> (+)-7-Isojasmonic acid CoA. (+)-7-Isojasmonic acid CoA + Acetyl-CoA <=> CoA + 3-Oxo-OPC4-CoA (R07899, EC 2.3.1.16). Catalysed by acetyl-CoA acyltransferase 1: 123215484, 123220748.
(15) (+)-7-Isojasmonic acid CoA => (+)-7-Isojasmonic acid. Reaction R07902. No gene is listed for this step.

Monolignol biosynthesis, phenylalanine/tyrosine => monolignol (module M00039, complete in this genome):
(1) L-Phenylalanine <=> trans-Cinnamate. L-Phenylalanine <=> trans-Cinnamate + Ammonia (R00697, EC 4.3.1.24). Catalysed by phenylalanine ammonia-lyase: 123192215, 123193566, 123201898, 123206701, 123206728, 123209119, 123224083, 123224091, 123225153, 123228411.
(2) trans-Cinnamate <=> 4-Coumarate. trans-Cinnamate + [Reduced NADPH---hemoprotein reductase] + Oxygen <=> 4-Coumarate + [Oxidized NADPH---hemoprotein reductase] + H2O (R02253, EC 1.14.14.91). Catalysed by trans-cinnamate 4-monooxygenase: 123200117, 123211848.
(3) New starting compound: L-Tyrosine <=> 4-Coumarate. Reaction R00737. No gene is listed for this step.
(4) 4-Coumarate <=> p-Coumaroyl-CoA. ATP + 4-Coumarate + CoA <=> AMP + Diphosphate + p-Coumaroyl-CoA (R01616, EC 6.2.1.12). Catalysed by 4-coumarate--CoA ligase: 123194030, 123195564, 123195575, 123204716, 123205016, 123208859, 123209447, 123211264, 123212018, 123212452, 123213555, 123219449, 123222555.
(5) p-Coumaroyl-CoA <=> 4-Hydroxycinnamyl aldehyde. 4-Hydroxycinnamyl aldehyde + CoA + NADP+ <=> p-Coumaroyl-CoA + NADPH + H+ (R01615, EC 1.2.1.44). Catalysed by cinnamoyl-CoA reductase: 123206446, 123206471, 123209988, 123210607, 123210934, 123218467, 123218562.
(6) 4-Hydroxycinnamyl aldehyde <=> 4-Coumaryl alcohol. 4-Hydroxycinnamyl aldehyde + NADPH + H+ <=> 4-Coumaryl alcohol + NADP+ (R07437, EC 1.1.1.195). Catalysed by cinnamyl-alcohol dehydrogenase: 123196990, 123198687, 123203552, 123206627, 123207077, 123207668, 123209048, 123212584, 123212740, 123228002, 123229168; cinnamyl-alcohol dehydrogenase: 123197599, 123198345, 123205911, 123206481, 123219148, 123225195, 123225246.
(7) From the product of step 4: p-Coumaroyl-CoA <=> 4-Coumaroylshikimate. p-Coumaroyl-CoA + Shikimate <=> CoA + 4-Coumaroylshikimate (R02416, EC 2.3.1.133). Catalysed by shikimate O-hydroxycinnamoyltransferase: 123195221, 123195655, 123206133, 123208284, 123210797, 123211239, 123211777, 123212333, 123218117, 123220489, 123220885, 123221796.
(8) 4-Coumaroylshikimate <=> 5-O-Caffeoylshikimic acid. 4-Coumaroylshikimate + [Reduced NADPH---hemoprotein reductase] + Oxygen <=> 5-O-Caffeoylshikimic acid + [Oxidized NADPH---hemoprotein reductase] + H2O (R06582, EC 1.14.14.96). Catalysed by 5-O-(4-coumaroyl)-D-quinate 3'-monooxygenase: 123211020, 123211225, 123224750.
(9) 5-O-Caffeoylshikimic acid <=> Caffeoyl-CoA. 5-O-Caffeoylshikimic acid + CoA <=> Caffeoyl-CoA + Shikimate (R07433, EC 2.3.1.133). Catalysed by shikimate O-hydroxycinnamoyltransferase: 123195221, 123195655, 123206133, 123208284, 123210797, 123211239, 123211777, 123212333, 123218117, 123220489, 123220885, 123221796.
(10) Caffeoyl-CoA <=> Feruloyl-CoA. S-Adenosyl-L-methionine + Caffeoyl-CoA <=> S-Adenosyl-L-homocysteine + Feruloyl-CoA (R01942, EC 2.1.1.104). Catalysed by caffeoyl-CoA O-methyltransferase: 123200018, 123200959, 123206883, 123206885, 123212834, 123227387.
(11) Feruloyl-CoA <=> Coniferyl aldehyde. Coniferyl aldehyde + CoA + NADP+ <=> Feruloyl-CoA + NADPH + H+ (R02193, EC 1.2.1.44). Catalysed by cinnamoyl-CoA reductase: 123206446, 123206471, 123209988, 123210607, 123210934, 123218467, 123218562.
(12) Coniferyl aldehyde <=> Coniferyl alcohol. Coniferyl alcohol + NADP+ <=> Coniferyl aldehyde + NADPH + H+ (R02593, EC 1.1.1.195). Catalysed by cinnamyl-alcohol dehydrogenase: 123196990, 123198687, 123203552, 123206627, 123207077, 123207668, 123209048, 123212584, 123212740, 123228002, 123229168; cinnamyl-alcohol dehydrogenase: 123197599, 123198345, 123205911, 123206481, 123219148, 123225195, 123225246.
(13) From the product of step 11: Coniferyl aldehyde <=> 5-Hydroxyconiferaldehyde. Coniferyl aldehyde + NADPH + H+ + Oxygen <=> 5-Hydroxyconiferaldehyde + NADP+ + H2O (R06572, EC 1.14.13.-). Catalysed by ferulate-5-hydroxylase: 123199277, 123214900, 123227833.
(14) 5-Hydroxyconiferaldehyde <=> Sinapoyl aldehyde. 5-Hydroxyconiferaldehyde + S-Adenosyl-L-methionine <=> Sinapoyl aldehyde + S-Adenosyl-L-homocysteine (R06576, EC 2.1.1.68). Catalysed by caffeic acid 3-O-methyltransferase / acetylserotonin O-methyltransferase / flavone 3'-O-methyltransferase: 123193589, 123193590, 123201620, 123203759, 123206967, 123207172, 123207173, 123207175, 123209138, 123210223, 123215322, 123215323, 123228814, 123228972, 123228974, 123229057, 123229059, 123230013, 123230022.
(15) Sinapoyl aldehyde <=> Sinapyl alcohol. Sinapyl alcohol + NADP+ <=> Sinapoyl aldehyde + NADPH + H+ (R03918, EC 1.1.1.195). Catalysed by cinnamyl-alcohol dehydrogenase: 123196990, 123198687, 123203552, 123206627, 123207077, 123207668, 123209048, 123212584, 123212740, 123228002, 123229168; cinnamyl-alcohol dehydrogenase: 123197599, 123198345, 123205911, 123206481, 123219148, 123225195, 123225246.

Tocopherol/tocotorienol biosynthesis, homogentisate + phytyl/geranylgeranyl-PP => tocopherol/tocotorienol (module M00112, complete in this genome):
(1) Phytyl diphosphate + Homogentisate <=> 2-Methyl-6-phytylquinol. Phytyl diphosphate + Homogentisate <=> 2-Methyl-6-phytylquinol + Diphosphate + CO2 (R07500, EC 2.5.1.115). Catalysed by homogentisate phytyltransferase / homogentisate geranylgeranyltransferase: 123194989, 123200832, 123206129.
(2) 2-Methyl-6-phytylquinol <=> 2,3-Dimethyl-5-phytylquinol. 2-Methyl-6-phytylquinol + S-Adenosyl-L-methionine <=> 2,3-Dimethyl-5-phytylquinol + S-Adenosyl-L-homocysteine (R07501, EC 2.1.1.295). Catalysed by MPBQ/MSBQ methyltransferase: 123211534, 123212063.
(3) 2,3-Dimethyl-5-phytylquinol <=> gamma-Tocopherol (R07502, EC 5.5.1.24). Catalysed by tocopherol cyclase: 123194912, 123194913.
(4) gamma-Tocopherol <=> alpha-Tocopherol. S-Adenosyl-L-methionine + gamma-Tocopherol <=> S-Adenosyl-L-homocysteine + alpha-Tocopherol (R07236, EC 2.1.1.95). Catalysed by tocopherol O-methyltransferase: 123220265.
(5) From the product of step 1: 2-Methyl-6-phytylquinol <=> delta-Tocopherol (R07503, EC 5.5.1.24). Catalysed by tocopherol cyclase: 123194912, 123194913.
(6) delta-Tocopherol <=> beta-Tocopherol. delta-Tocopherol + S-Adenosyl-L-methionine <=> beta-Tocopherol + S-Adenosyl-L-homocysteine (R07504, EC 2.1.1.95). Catalysed by tocopherol O-methyltransferase: 123220265.
(7) From the substrate of step 1: Geranylgeranyl diphosphate + Homogentisate <=> 6-Geranylgeranyl-2-methylbenzene-1,4-diol. Geranylgeranyl diphosphate + Homogentisate <=> Diphosphate + 6-Geranylgeranyl-2-methylbenzene-1,4-diol + CO2 (R10708, EC 2.5.1.116). Catalysed by homogentisate phytyltransferase / homogentisate geranylgeranyltransferase: 123194989, 123200832, 123206129.
(8) 6-Geranylgeranyl-2-methylbenzene-1,4-diol <=> 6-Geranylgeranyl-2,3-dimethylbenzene-1,4-diol. S-Adenosyl-L-methionine + 6-Geranylgeranyl-2-methylbenzene-1,4-diol <=> S-Adenosyl-L-homocysteine + 6-Geranylgeranyl-2,3-dimethylbenzene-1,4-diol (R10710, EC 2.1.1.295). Catalysed by MPBQ/MSBQ methyltransferase: 123211534, 123212063.
(9) 6-Geranylgeranyl-2,3-dimethylbenzene-1,4-diol <=> gamma-Tocotrienol. gamma-Tocotrienol <=> 6-Geranylgeranyl-2,3-dimethylbenzene-1,4-diol (R10624, EC 5.5.1.24). Catalysed by tocopherol cyclase: 123194912, 123194913.
(10) gamma-Tocotrienol <=> alpha-Tocotrienol. S-Adenosyl-L-methionine + gamma-Tocotrienol <=> S-Adenosyl-L-homocysteine + alpha-Tocotrienol (R10491, EC 2.1.1.95). Catalysed by tocopherol O-methyltransferase: 123220265.
(11) From the product of step 7: 6-Geranylgeranyl-2-methylbenzene-1,4-diol <=> delta-Tocotrienol. delta-Tocotrienol <=> 6-Geranylgeranyl-2-methylbenzene-1,4-diol (R10623, EC 5.5.1.24). Catalysed by tocopherol cyclase: 123194912, 123194913.
(12) delta-Tocotrienol <=> beta-Tocotrienol. S-Adenosyl-L-methionine + delta-Tocotrienol <=> S-Adenosyl-L-homocysteine + beta-Tocotrienol (R10492, EC 2.1.1.95). Catalysed by tocopherol O-methyltransferase: 123220265.

Lycopene biosynthesis, geranylgeranyl-PP => lycopene (module M00097, complete in this genome):
(1) Geranylgeranyl diphosphate <=> Prephytoene diphosphate. 2 Geranylgeranyl diphosphate <=> Diphosphate + Prephytoene diphosphate (R02065, EC 2.5.1.32). Catalysed by 15-cis-phytoene synthase: 123205656, 123207490, 123225814, 123225945.
(2) Prephytoene diphosphate <=> 15-cis-Phytoene. Prephytoene diphosphate <=> Diphosphate + 15-cis-Phytoene (R04218, EC 2.5.1.32). Catalysed by 15-cis-phytoene synthase: 123205656, 123207490, 123225814, 123225945.
(3) 15-cis-Phytoene <=> 15,9'-dicis-Phytofluene. 15-cis-Phytoene + Plastoquinone <=> 15,9'-dicis-Phytofluene + Plastoquinol (R09653, EC 1.3.5.5). Catalysed by 15-cis-phytoene desaturase: 123220978.
(4) 15,9'-dicis-Phytofluene <=> 9,15,9'-tricis-zeta-Carotene. 15,9'-dicis-Phytofluene + Plastoquinone <=> 9,15,9'-tricis-zeta-Carotene + Plastoquinol (R09654, EC 1.3.5.5). Catalysed by 15-cis-phytoene desaturase: 123220978.
(5) 9,15,9'-tricis-zeta-Carotene <=> 9,9'-dicis-zeta-Carotene (R09655, EC 5.2.1.12). Catalysed by zeta-carotene isomerase: 123219946.
(6) 9,9'-dicis-zeta-Carotene <=> 7,9,9'-tricis-Neurosporene. 9,9'-dicis-zeta-Carotene + Quinone <=> 7,9,9'-tricis-Neurosporene + Hydroquinone (R09656, EC 1.3.5.6). Catalysed by zeta-carotene desaturase: 123221170.
(7) 7,9,9'-tricis-Neurosporene <=> 7,9,7',9'-tetracis-Lycopene. 7,9,9'-tricis-Neurosporene + Quinone <=> 7,9,7',9'-tetracis-Lycopene + Hydroquinone (R09658, EC 1.3.5.6). Catalysed by zeta-carotene desaturase: 123221170.
(8) 7,9,7',9'-tetracis-Lycopene <=> Lycopene (R07512, EC 5.2.1.13). Catalysed by prolycopene isomerase: 123228115.
(9) From the product of step 2: 15-cis-Phytoene <=> all-trans-Phytofluene. Reaction R09692. No gene is listed for this step.
(10) all-trans-Phytofluene <=> all-trans-zeta-Carotene. all-trans-Phytofluene + Acceptor <=> all-trans-zeta-Carotene + Reduced acceptor (R04787, EC 1.3.5.5). Catalysed by 15-cis-phytoene desaturase: 123220978.
(11) all-trans-zeta-Carotene <=> all-trans-Neurosporene. all-trans-zeta-Carotene + Reduced acceptor + Oxygen <=> all-trans-Neurosporene + 2 H2O + Acceptor (R04798, EC 1.3.5.6). Catalysed by zeta-carotene desaturase: 123221170.
(12) all-trans-Neurosporene <=> Lycopene. all-trans-Neurosporene + Reduced acceptor + Oxygen <=> Lycopene + Acceptor + 2 H2O (R04800, EC 1.3.5.6). Catalysed by zeta-carotene desaturase: 123221170.

Photorespiration (module M00532, complete in this genome):
(1) D-Ribulose 1,5-bisphosphate <=> 2-Phosphoglycolate + 3-Phospho-D-glycerate. D-Ribulose 1,5-bisphosphate + Oxygen <=> 3-Phospho-D-glycerate + 2-Phosphoglycolate (R03140, EC 4.1.1.39). Catalysed by ribulose-bisphosphate carboxylase large chain: rbcL (33351778); ribulose-bisphosphate carboxylase small chain: 123195089, 123212859, 123226431.
(2) 2-Phosphoglycolate <=> Glycolate. 2-Phosphoglycolate + H2O <=> Glycolate + Orthophosphate (R01334, EC 3.1.3.18). Catalysed by phosphoglycolate phosphatase: 123193183, 123208282.
(3) Glycolate + Oxygen <=> Glyoxylate + Hydrogen peroxide (R00475, EC 1.1.3.15). Catalysed by (S)-2-hydroxy-acid oxidase: 123202444, 123210257, 123210334, 123217973, 123219052.
(4) Hydrogen peroxide <=> Oxygen. 2 Hydrogen peroxide <=> Oxygen + 2 H2O (R00009, EC 1.11.1.6). Catalysed by catalase: 123202646, 123229553, 123229554.
(5) From the product of step 3: Glyoxylate + L-Glutamate <=> 2-Oxoglutarate + Glycine. Glycine + 2-Oxoglutarate <=> Glyoxylate + L-Glutamate (R00372, EC 2.6.1.4, 2.6.1.44). Catalysed by alanine-glyoxylate transaminase / (R)-3-amino-2-methylpropionate-pyruvate transaminase: 123201646, 123205448, 123222782, 123223069; alanine-glyoxylate transaminase / serine-glyoxylate transaminase / serine-pyruvate transaminase: 123196732, 123205903; glutamate--glyoxylate aminotransferase: 123214620, 123217376.
* Alternative to step 5: Glyoxylate => Glycine. L-Alanine + Glyoxylate <=> Pyruvate + Glycine (R00369, EC 2.6.1.44). Catalysed by alanine-glyoxylate transaminase / (R)-3-amino-2-methylpropionate-pyruvate transaminase: 123201646, 123205448, 123222782, 123223069; alanine-glyoxylate transaminase / serine-glyoxylate transaminase / serine-pyruvate transaminase: 123196732, 123205903; glutamate--glyoxylate aminotransferase: 123214620, 123217376.
(6) Glycine <=> L-Serine. 5,10-Methylenetetrahydrofolate + Glycine + H2O <=> Tetrahydrofolate + L-Serine (R00945, EC 2.1.2.1). Catalysed by glycine hydroxymethyltransferase: 123193278, 123194721, 123202711, 123212004, 123214422, 123221263, 123228584, 123229348.
(7) L-Serine + Glyoxylate <=> Hydroxypyruvate + Glycine (R00588, EC 2.6.1.45). Catalysed by alanine-glyoxylate transaminase / serine-glyoxylate transaminase / serine-pyruvate transaminase: 123196732, 123205903.
(8) Hydroxypyruvate <=> D-Glycerate. D-Glycerate + NAD+ <=> Hydroxypyruvate + NADH + H+ (R01388, EC 1.1.1.29, 1.1.1.81). Catalysed by glycerate dehydrogenase: 123212957; glyoxylate/hydroxypyruvate reductase: 123211401, 123215654, 123217078, 123219073, 123222676. Alternatively: D-Glycerate + NADP+ <=> Hydroxypyruvate + NADPH + H+ (R01392, EC 1.1.1.79, 1.1.1.81). Catalysed by glyoxylate/hydroxypyruvate reductase: 123211401, 123215654, 123217078, 123219073, 123222676; glyoxylate/succinic semialdehyde reductase: 123195468, 123210941.
(9) D-Glycerate <=> 3-Phospho-D-glycerate. ATP + D-Glycerate <=> ADP + 3-Phospho-D-glycerate (R01514, EC 2.7.1.31). Catalysed by D-glycerate 3-kinase: 123218076.
(10) From the product of step 7: Glycine <=> Ammonia. Glycine + Tetrahydrofolate + NAD+ <=> 5,10-Methylenetetrahydrofolate + Ammonia + CO2 + NADH + H+ (R01221, EC 1.4.1.27). Catalysed by glycine cleavage system P protein (glycine dehydrogenase): 123194636, 123200652; dihydrolipoyl dehydrogenase: 123212437, 123220970, 123221336; glycine cleavage system T protein (aminomethyltransferase): 123219191; glycine cleavage system H protein: 123198579, 123210305, 123222994, 123227063, 123227179.

Valine/isoleucine biosynthesis, pyruvate => valine / 2-oxobutanoate => isoleucine (module M00019, complete in this genome):
(1) Pyruvate <=> (S)-2-Acetolactate. (S)-2-Acetolactate + CO2 <=> 2 Pyruvate (R00226, EC 2.2.1.6). Catalysed by acetolactate synthase I/II/III large subunit: 123217293, 123224073; acetolactate synthase I/III small subunit: 123197005, 123218219, 123220992.
(2) (S)-2-Acetolactate <=> 3-Hydroxy-3-methyl-2-oxobutanoic acid (R05071, EC 1.1.1.86). Catalysed by ketol-acid reductoisomerase: 123195805, 123213687, 123221792, 123223821, 123224972.
(3) 3-Hydroxy-3-methyl-2-oxobutanoic acid <=> (R)-2,3-Dihydroxy-3-methylbutanoate. (R)-2,3-Dihydroxy-3-methylbutanoate + NADP+ <=> 3-Hydroxy-3-methyl-2-oxobutanoic acid + NADPH + H+ (R04440, EC 1.1.1.86). Catalysed by ketol-acid reductoisomerase: 123195805, 123213687, 123221792, 123223821, 123224972.
* Alternative to steps 2-3: (S)-2-Acetolactate => (R)-2,3-Dihydroxy-3-methylbutanoate. (R)-2,3-Dihydroxy-3-methylbutanoate + NADP+ <=> (S)-2-Acetolactate + NADPH + H+ (R04439, EC 1.1.1.86). Catalysed by ketol-acid reductoisomerase: 123195805, 123213687, 123221792, 123223821, 123224972.
(4) (R)-2,3-Dihydroxy-3-methylbutanoate <=> 3-Methyl-2-oxobutanoic acid. (R)-2,3-Dihydroxy-3-methylbutanoate <=> 3-Methyl-2-oxobutanoic acid + H2O (R04441, EC 4.2.1.9). Catalysed by dihydroxy-acid dehydratase: 123221308.
(5) 3-Methyl-2-oxobutanoic acid <=> L-Valine. L-Valine + 2-Oxoglutarate <=> 3-Methyl-2-oxobutanoic acid + L-Glutamate (R01214, EC 2.6.1.42). Catalysed by branched-chain amino acid aminotransferase: 123199604, 123202748, 123206193, 123213171, 123228857, 123228908, 123229222.
(6) New starting compound: 2-Oxobutanoate <=> (S)-2-Aceto-2-hydroxybutanoate. Pyruvate + 2-Oxobutanoate <=> (S)-2-Aceto-2-hydroxybutanoate + CO2 (R08648, EC 2.2.1.6). Catalysed by acetolactate synthase I/II/III large subunit: 123217293, 123224073; acetolactate synthase I/III small subunit: 123197005, 123218219, 123220992.
(7) (S)-2-Aceto-2-hydroxybutanoate <=> (R)-3-Hydroxy-3-methyl-2-oxopentanoate (R05069, EC 1.1.1.86). Catalysed by ketol-acid reductoisomerase: 123195805, 123213687, 123221792, 123223821, 123224972.
(8) (R)-3-Hydroxy-3-methyl-2-oxopentanoate <=> (R)-2,3-Dihydroxy-3-methylpentanoate. (R)-2,3-Dihydroxy-3-methylpentanoate + NADP+ <=> (R)-3-Hydroxy-3-methyl-2-oxopentanoate + NADPH + H+ (R05068, EC 1.1.1.86). Catalysed by ketol-acid reductoisomerase: 123195805, 123213687, 123221792, 123223821, 123224972.
(9) (R)-2,3-Dihydroxy-3-methylpentanoate <=> (S)-3-Methyl-2-oxopentanoic acid. (R)-2,3-Dihydroxy-3-methylpentanoate <=> (S)-3-Methyl-2-oxopentanoic acid + H2O (R05070, EC 4.2.1.9). Catalysed by dihydroxy-acid dehydratase: 123221308.
(10) (S)-3-Methyl-2-oxopentanoic acid <=> L-Isoleucine. L-Isoleucine + 2-Oxoglutarate <=> (S)-3-Methyl-2-oxopentanoic acid + L-Glutamate (R02199, EC 2.6.1.42). Catalysed by branched-chain amino acid aminotransferase: 123199604, 123202748, 123206193, 123213171, 123228857, 123228908, 123229222.

Histidine biosynthesis, PRPP => histidine (module M00026, complete in this genome):
(1) 5-Phospho-alpha-D-ribose 1-diphosphate <=> 1-(5-Phospho-D-ribosyl)-ATP. 1-(5-Phospho-D-ribosyl)-ATP + Diphosphate <=> ATP + 5-Phospho-alpha-D-ribose 1-diphosphate (R01071, EC 2.4.2.17). Catalysed by ATP phosphoribosyltransferase: 123193145, 123213839.
(2) 1-(5-Phospho-D-ribosyl)-ATP <=> Phosphoribosyl-AMP. 1-(5-Phospho-D-ribosyl)-ATP + H2O <=> Phosphoribosyl-AMP + Diphosphate (R04035, EC 3.6.1.31). Catalysed by phosphoribosyl-AMP cyclohydrolase / phosphoribosyl-ATP pyrophosphohydrolase: 123196952.
(3) Phosphoribosyl-AMP <=> 5-(5-Phospho-D-ribosylaminoformimino)-1-(5-phosphoribosyl)-imidazole-4-carboxamide. Phosphoribosyl-AMP + H2O <=> 5-(5-Phospho-D-ribosylaminoformimino)-1-(5-phosphoribosyl)-imidazole-4-carboxamide (R04037, EC 3.5.4.19). Catalysed by phosphoribosyl-AMP cyclohydrolase / phosphoribosyl-ATP pyrophosphohydrolase: 123196952.
(4) 5-(5-Phospho-D-ribosylaminoformimino)-1-(5-phosphoribosyl)-imidazole-4-carboxamide <=> N-(5'-Phospho-D-1'-ribulosylformimino)-5-amino-1-(5''-phospho-D-ribosyl)-4-imidazolecarboxamide (R04640, EC 5.3.1.16). Catalysed by phosphoribosylformimino-5-aminoimidazole carboxamide ribotide isomerase: 123196705.
(5) N-(5'-Phospho-D-1'-ribulosylformimino)-5-amino-1-(5''-phospho-D-ribosyl)-4-imidazolecarboxamide <=> D-erythro-1-(Imidazol-4-yl)glycerol 3-phosphate. N-(5'-Phospho-D-1'-ribulosylformimino)-5-amino-1-(5''-phospho-D-ribosyl)-4-imidazolecarboxamide + L-Glutamine <=> D-erythro-1-(Imidazol-4-yl)glycerol 3-phosphate + 1-(5'-Phosphoribosyl)-5-amino-4-imidazolecarboxamide + L-Glutamate (R04558, EC 4.3.2.10). Catalysed by imidazole glycerol-phosphate synthase: 123193965, 123201884, 123207492.
(6) D-erythro-1-(Imidazol-4-yl)glycerol 3-phosphate <=> 3-(Imidazol-4-yl)-2-oxopropyl phosphate. D-erythro-1-(Imidazol-4-yl)glycerol 3-phosphate <=> 3-(Imidazol-4-yl)-2-oxopropyl phosphate + H2O (R03457, EC 4.2.1.19). Catalysed by imidazoleglycerol-phosphate dehydratase: 123212522.
(7) 3-(Imidazol-4-yl)-2-oxopropyl phosphate <=> L-Histidinol phosphate. L-Histidinol phosphate + 2-Oxoglutarate <=> 3-(Imidazol-4-yl)-2-oxopropyl phosphate + L-Glutamate (R03243, EC 2.6.1.9). Catalysed by histidinol-phosphate aminotransferase: 123209468, 123224678.
(8) L-Histidinol phosphate <=> L-Histidinol. L-Histidinol phosphate + H2O <=> L-Histidinol + Orthophosphate (R03013, EC 3.1.3.15). Catalysed by inositol-phosphate phosphatase / L-galactose 1-phosphate phosphatase / histidinol-phosphatase: 123213625.
(9) L-Histidinol <=> L-Histidinal. L-Histidinol + NAD+ <=> L-Histidinal + NADH + H+ (R03012, EC 1.1.1.23). Catalysed by histidinol dehydrogenase: 123205295, 123205297, 123205315, 123205341, 123218024, 123227082, 123227126.
(10) L-Histidinal <=> L-Histidine. L-Histidinal + H2O + NAD+ <=> L-Histidine + NADH + H+ (R01163, EC 1.1.1.23). Catalysed by histidinol dehydrogenase: 123205295, 123205297, 123205315, 123205341, 123218024, 123227082, 123227126.

Heme biosynthesis, plants and bacteria, glutamate => heme (module M00121, complete in this genome):
(1) L-Glutamate <=> L-Glutamyl-tRNA(Glu). tRNA(Glu) + L-Glutamate + ATP <=> L-Glutamyl-tRNA(Glu) + Diphosphate + AMP (R05578, EC 6.1.1.17). Catalysed by glutamyl-tRNA synthetase: 123214223, 123223870, 123228386.
(2) L-Glutamyl-tRNA(Glu) <=> (S)-4-Amino-5-oxopentanoate. L-Glutamyl-tRNA(Glu) + NADPH + H+ <=> (S)-4-Amino-5-oxopentanoate + tRNA(Glu) + NADP+ (R04109, EC 1.2.1.70). Catalysed by glutamyl-tRNA reductase: 123203342, 123207788, 123230068.
(3) (S)-4-Amino-5-oxopentanoate <=> 5-Aminolevulinate. 5-Aminolevulinate <=> (S)-4-Amino-5-oxopentanoate (R02272, EC 5.4.3.8). Catalysed by glutamate-1-semialdehyde 2,1-aminomutase: 123217358, 123223312.
(4) 5-Aminolevulinate <=> Porphobilinogen. 2 5-Aminolevulinate <=> Porphobilinogen + 2 H2O (R00036, EC 4.2.1.24). Catalysed by porphobilinogen synthase: 123203327, 123207168, 123229579.
(5) Porphobilinogen <=> Hydroxymethylbilane. 4 Porphobilinogen + H2O <=> Hydroxymethylbilane + 4 Ammonia (R00084, EC 2.5.1.61). Catalysed by hydroxymethylbilane synthase: 123214420.
(6) Hydroxymethylbilane <=> Uroporphyrinogen III. Hydroxymethylbilane <=> Uroporphyrinogen III + H2O (R03165, EC 4.2.1.75). Catalysed by uroporphyrinogen-III synthase: 123203519.
(7) Uroporphyrinogen III <=> Coproporphyrinogen III. Uroporphyrinogen III <=> Coproporphyrinogen III + 4 CO2 (R03197, EC 4.1.1.37). Catalysed by uroporphyrinogen decarboxylase: 123192622, 123221452, 123224711.
(8) Coproporphyrinogen III <=> Protoporphyrinogen IX. Coproporphyrinogen III + Oxygen <=> Protoporphyrinogen IX + 2 CO2 + 2 H2O (R03220, EC 1.3.3.3). Catalysed by coproporphyrinogen III oxidase: 123193260.
(9) Protoporphyrinogen IX <=> Protoporphyrin. Protoporphyrinogen IX + 3 Oxygen <=> Protoporphyrin + 3 Hydrogen peroxide (R03222, EC 1.3.3.4). Catalysed by protoporphyrinogen/coproporphyrinogen III oxidase: 123216760, 123224456.
(10) Protoporphyrin <=> Heme. Protoporphyrin + Fe2+ <=> Heme + 2 H+ (R00310, EC 4.98.1.1). Catalysed by protoporphyrin/coproporphyrin ferrochelatase: 123194717, 123199450, 123201954, 123202101.

Phylloquinone biosynthesis, chorismate (+ phytyl-PP) => phylloquinol (module M00932, complete in this genome):
(1) Chorismate <=> Isochorismate (R01717, EC 5.4.4.2). Catalysed by menaquinone-specific isochorismate synthase: 123211099; isochorismate synthase / 2-succinyl-5-enolpyruvyl-6-hydroxy-3-cyclohexene-1-carboxylate synthase / 2-succinyl-6-hydroxy-2,4-cyclohexadiene-1-carboxylate synthase / o-succinylbenzoate synthase: 123212909.
